One subsystem of Brevundimonas-naejangsanensis (paromita98/RECONSTRUCTION-OF-GENOME-SCALE-METABOLIC-MODEL), a genome-scale metabolic model of Brevundimonas naejangsanensis: 11 reactions and 4 genes.

1. ATP:D-glucose 6-phosphotransferase, EC 2.7.1.1, 2.7.1.2
   D-Glucose + ATP -> H+ + ADP + D-glucose-6-phosphate  (cytosol)
   Genes: NZ_CP032707_1_1500197_1499268
   KEGG R00299; MetaNetX MNXR100612

2. D-glucose-6-phosphate aldose-ketose-isomerase, EC 5.3.1.9
   D-glucose-6-phosphate <-> D-fructose-6-phosphate  (cytosol)
   Genes: NZ_CP032707_1_1028487_1030004
   KEGG R00771; MetaNetX MNXR106678

3. beta-D-Glucose 6-phosphate ketol-isomerase, EC 5.3.1.9
   beta-D-Glucose 6-phosphate <-> D-fructose-6-phosphate  (cytosol)
   Genes: NZ_CP032707_1_1028487_1030004

4. alpha-D-Glucose 6-phosphate ketol-isomerase, EC 5.3.1.9
   D-glucose-6-phosphate <-> beta-D-Glucose 6-phosphate  (cytosol)
   Genes: NZ_CP032707_1_1028487_1030004

5. ATP:beta-D-glucose 6-phosphotransferase, EC 2.7.1.1, 2.7.1.2
   ATP + beta-D-Glucose -> H+ + ADP + beta-D-Glucose 6-phosphate  (cytosol)
   Genes: NZ_CP032707_1_1500197_1499268
   KEGG R01600; MetaNetX MNXR107081

6. Acetyl-CoA:D-glucosamine-6-phosphate N-acetyltransferase, EC 2.3.1.4
   Acetyl-CoA + D-Glucosamine phosphate -> H+ + CoA + N-Acetyl-D-glucosamine 6-phosphate  (cytosol)
   Genes: NZ_CP032707_1_2945223_2946713
   KEGG R02058; MetaNetX MNXR95248

7. N-Acetyl-D-glucosamine 1-phosphate 1,6-phosphomutase, EC 5.4.2.3, 2.7.5.2
   N-Acetyl-D-glucosamine 6-phosphate <-> N-Acetyl-D-glucosamine1-phosphate  (cytosol)

8. UTP:N-acetyl-alpha-D-glucosamine-1-phosphate uridylyltransferase, EC 2.7.7.23
   UTP + N-Acetyl-D-glucosamine1-phosphate <-> PPi + UDP-N-acetylglucosamine  (cytosol)
   Genes: NZ_CP032707_1_2814059_2812743

9. UDP-N-acetyl-D-glucosamine 4-epimerase, EC 5.1.3.7
   UDP-N-acetylglucosamine <-> UDP-N-acetyl-D-galactosamine  (cytosol)
   KEGG R00418; MetaNetX MNXR105027

10. ATP:alpha-D-glucose 6-phosphotransferase, EC 2.7.1.1, 2.7.1.2
   ATP + ALPHA-D-GLUCOSE -> H+ + ADP + 6-O-phosphonato-alpha-D-glucopyranose  (cytosol)
   Genes: NZ_CP032707_1_1500197_1499268

11. alpha-D-Glucose 6-phosphate ketol-isomerase, EC 5.3.1.9
   6-O-phosphonato-alpha-D-glucopyranose <-> 6-O-phosphonato-beta-D-fructofuranose  (cytosol)
   Genes: NZ_CP032707_1_1028487_1030004

Genes: NZ_CP032707_1_1500197_1499268, NZ_CP032707_1_2814059_2812743, NZ_CP032707_1_1028487_1030004, NZ_CP032707_1_2945223_2946713

Subsystem: UDP-N-acetyl-D-galactosamine biosynthesis II